# Biosynthesis of secondary metabolites - Alteromonas stellipolaris R10SW13 (part 2 of 3)
KEGG pathway aaw01110
Organism: Alteromonas stellipolaris R10SW13 (Prokaryotes > Bacteria > other Gammaproteobacteria > Alteromonas)
Genes are placed on KEGG's reference pathway by orthology. The organism may not use every step.

[Photorespiration (module M00532, partly present)]
Alternative to step 5: Glyoxylate => Glycine. L-Alanine + Glyoxylate <=> Pyruvate + Glycine (R00369, EC 2.6.1.44). Catalysed by alanine-glyoxylate transaminase / serine-glyoxylate transaminase / serine-pyruvate transaminase: AVL56_05085.
Step 6: Glycine <=> L-Serine. 5,10-Methylenetetrahydrofolate + Glycine + H2O <=> Tetrahydrofolate + L-Serine (R00945, EC 2.1.2.1). Catalysed by glycine hydroxymethyltransferase: glyA (AVL56_00515), glyA (AVL56_13265).
Step 7: L-Serine + Glyoxylate <=> Hydroxypyruvate + Glycine (R00588, EC 2.6.1.45). Catalysed by alanine-glyoxylate transaminase / serine-glyoxylate transaminase / serine-pyruvate transaminase: AVL56_05085.
Step 8: Hydroxypyruvate <=> D-Glycerate. D-Glycerate + NAD+ <=> Hydroxypyruvate + NADH + H+ (R01388, EC 1.1.1.29). Catalysed by glycerate dehydrogenase: AVL56_19615.
Step 9: D-Glycerate <=> 3-Phospho-D-glycerate. ATP + D-Glycerate <=> ADP + 3-Phospho-D-glycerate (R01514, EC 2.7.1.31). Catalysed by D-glycerate 3-kinase: AVL56_05955.
Step 10: From the product of step 7: Glycine <=> Ammonia. Glycine + Tetrahydrofolate + NAD+ <=> 5,10-Methylenetetrahydrofolate + Ammonia + CO2 + NADH + H+ (R01221, EC 1.4.1.27). Catalysed by glycine cleavage system P protein (glycine dehydrogenase): AVL56_14985; dihydrolipoyl dehydrogenase: AVL56_15165; glycine cleavage system T protein (aminomethyltransferase): gcvT (AVL56_14995); glycine cleavage system H protein: AVL56_14990.

[Lysine biosynthesis, DAP aminotransferase pathway, aspartate => lysine (module M00527, partly present)]
Step 1: L-Aspartate <=> 4-Phospho-L-aspartate. Reaction R00480 (AVL56_03650, thrA), as in step 1 of module M00018.
Step 2: 4-Phospho-L-aspartate <=> L-Aspartate 4-semialdehyde. Reaction R02291 (AVL56_08535, AVL56_12585), as in step 2 of module M00018.
Step 3: L-Aspartate 4-semialdehyde <=> (2S,4S)-4-Hydroxy-2,3,4,5-tetrahydrodipicolinate. L-Aspartate 4-semialdehyde + Pyruvate <=> (2S,4S)-4-Hydroxy-2,3,4,5-tetrahydrodipicolinate + H2O (R10147, EC 4.3.3.7). Catalysed by 4-hydroxy-tetrahydrodipicolinate synthase: AVL56_01235, AVL56_05855.
Step 4: (2S,4S)-4-Hydroxy-2,3,4,5-tetrahydrodipicolinate <=> 2,3,4,5-Tetrahydrodipicolinate. 2,3,4,5-Tetrahydrodipicolinate + NAD+ + H2O <=> (2S,4S)-4-Hydroxy-2,3,4,5-tetrahydrodipicolinate + NADH + H+ (R04198, EC 1.17.1.8). Catalysed by 4-hydroxy-tetrahydrodipicolinate reductase: AVL56_08035. Alternatively: 2,3,4,5-Tetrahydrodipicolinate + NADP+ + H2O <=> (2S,4S)-4-Hydroxy-2,3,4,5-tetrahydrodipicolinate + NADPH + H+ (R04199, EC 1.17.1.8). Catalysed by 4-hydroxy-tetrahydrodipicolinate reductase: AVL56_08035.
Step 5: 2,3,4,5-Tetrahydrodipicolinate <=> LL-2,6-Diaminoheptanedioate. Reaction R07613. No gene is listed for this step.
Step 6: LL-2,6-Diaminoheptanedioate <=> meso-2,6-Diaminoheptanedioate (R02735, EC 5.1.1.7). Catalysed by diaminopimelate epimerase: dapF (AVL56_01085).
Step 7: meso-2,6-Diaminoheptanedioate <=> L-Lysine. meso-2,6-Diaminoheptanedioate <=> L-Lysine + CO2 (R00451, EC 4.1.1.20). Catalysed by diaminopimelate decarboxylase: AVL56_01090.

[Petrobactin biosynthesis, spermidine => petrobactin (module M01060, partly present)]
Step 1: 3-Dehydroshikimate <=> 3,4-Dihydroxybenzoate. 3-Dehydroshikimate <=> 3,4-Dihydroxybenzoate + H2O (R01627, EC 4.2.1.118). Catalysed by 3-dehydroshikimate dehydratase: AVL56_16125.
Step 2: 3,4-Dihydroxybenzoate => (3,4-Dihydroxybenzoyl)adenylate. ATP + 3,4-Dihydroxybenzoate <=> Diphosphate + (3,4-Dihydroxybenzoyl)adenylate (R12576, EC 6.2.1.62). Catalysed by 3,4-dihydroxybenzoate---[aryl-carrier protein] ligase: AVL56_16115.
Step 3: (3,4-Dihydroxybenzoyl)adenylate => 3,4-Dihydroxybenzoyl-[aryl-carrier protein]. (3,4-Dihydroxybenzoyl)adenylate + Aryl-carrier protein <=> AMP + 3,4-Dihydroxybenzoyl-[aryl-carrier protein] (R12577, EC 6.2.1.62). Catalysed by 3,4-dihydroxybenzoate---[aryl-carrier protein] ligase: AVL56_16115.
Step 4: New starting compound: Spermidine + Citrate => N-Citryl-spermidine. Spermidine + Citrate + ATP <=> N-Citryl-spermidine + AMP + Diphosphate (R12596, EC 6.3.2.-). Catalysed by spermidine-citrate ligase: AVL56_16105.
Step 5: N-Citryl-spermidine => N8,N'8-Citryl-bis(spermidine). N-Citryl-spermidine + Spermidine + ATP <=> N8,N'8-Citryl-bis(spermidine) + AMP + Diphosphate (R12598, EC 6.3.2.-). Catalysed by 3,4-dihydroxybenzoyl-citryl-spermidine/N-citryl-spermidine--spermidine ligase: AVL56_16110.
Step 6: N8,N'8-Citryl-bis(spermidine) => N1-(3,4-Dihydroxybenzoyl)-N8,N'8-citryl-bis(spermidine). N8,N'8-Citryl-bis(spermidine) + 3,4-Dihydroxybenzoyl-[aryl-carrier protein] <=> N1-(3,4-Dihydroxybenzoyl)-N8,N'8-citryl-bis(spermidine) + Aryl-carrier protein (R12600). Catalysed by petrobactin synthase: AVL56_16120.
Step 7: From the product of step 4: N-Citryl-spermidine + 3,4-Dihydroxybenzoyl-[aryl-carrier protein] => N1-(3,4-Dihydroxybenzoyl)-N8-citryl spermidine. N-Citryl-spermidine + 3,4-Dihydroxybenzoyl-[aryl-carrier protein] <=> N1-(3,4-Dihydroxybenzoyl)-N8-citryl spermidine + Aryl-carrier protein (R12597). Catalysed by petrobactin synthase: AVL56_16120.
Step 8: N1-(3,4-Dihydroxybenzoyl)-N8-citryl spermidine => N1-(3,4-Dihydroxybenzoyl)-N8,N'8-citryl-bis(spermidine). N1-(3,4-Dihydroxybenzoyl)-N8-citryl spermidine + Spermidine + ATP <=> N1-(3,4-Dihydroxybenzoyl)-N8,N'8-citryl-bis(spermidine) + AMP + Diphosphate (R12599, EC 6.3.2.-). Catalysed by 3,4-dihydroxybenzoyl-citryl-spermidine/N-citryl-spermidine--spermidine ligase: AVL56_16110.
Step 9: N1-(3,4-Dihydroxybenzoyl)-N8,N'8-citryl-bis(spermidine) => Petrobactin. N1-(3,4-Dihydroxybenzoyl)-N8,N'8-citryl-bis(spermidine) + 3,4-Dihydroxybenzoyl-[aryl-carrier protein] <=> Petrobactin + Aryl-carrier protein (R12601). Catalysed by petrobactin synthase: AVL56_16120.

[Pantothenate biosynthesis, valine/L-aspartate => pantothenate (module M00119, partly present)]
Step 1: L-Valine <=> 3-Methyl-2-oxobutanoic acid. Reaction R01214 (AVL56_19550), as in step 5 of module M00019.
Step 2: 3-Methyl-2-oxobutanoic acid <=> 2-Dehydropantoate. 5,10-Methylenetetrahydrofolate + 3-Methyl-2-oxobutanoic acid + H2O <=> Tetrahydrofolate + 2-Dehydropantoate (R01226, EC 2.1.2.11). Catalysed by 3-methyl-2-oxobutanoate hydroxymethyltransferase: panB (AVL56_17800).
Step 3: 2-Dehydropantoate <=> (R)-Pantoate. (R)-Pantoate + NADP+ <=> 2-Dehydropantoate + NADPH + H+ (R02472, EC 1.1.1.169). Catalysed by 2-dehydropantoate 2-reductase: AVL56_08555, AVL56_09605.
Step 4: New starting compound: L-Aspartate <=> beta-Alanine. L-Aspartate <=> beta-Alanine + CO2 (R00489, EC 4.1.1.15). Catalysed by glutamate decarboxylase: AVL56_17810.
Step 5: (R)-Pantoate + beta-Alanine <=> Pantothenate. ATP + (R)-Pantoate + beta-Alanine <=> AMP + Diphosphate + Pantothenate (R02473, EC 6.3.2.1). Catalysed by pantoate--beta-alanine ligase: AVL56_17805.

[Trehalose biosynthesis, D-glucose-1P => trehalose (module M00565, partly present)]
Step 1: D-Glucose 1-phosphate <=> ADP-glucose. ATP + D-Glucose 1-phosphate <=> Diphosphate + ADP-glucose (R00948, EC 2.7.7.27). Catalysed by glucose-1-phosphate adenylyltransferase: glgC (AVL56_07210), AVL56_14290.
Step 2: ADP-glucose <=> Amylose. ADP-glucose + Amylose <=> ADP + Amylose (R02421, EC 2.4.1.21). Catalysed by starch synthase: AVL56_01455.
Step 3: Amylose <=> Starch (R02110, EC 2.4.1.18). Catalysed by 1,4-alpha-glucan branching enzyme: AVL56_11950.
Step 4: Starch <=> Maltodextrin. Starch + n H2O <=> (n+1) Maltodextrin (R11261, EC 3.2.1.68). Catalysed by isoamylase: AVL56_11945.
Step 5: Maltodextrin <=> 1-alpha-D-[(1->4)-alpha-D-Glucosyl](n-1)-alpha-D-glucopyranoside. Reaction R01824. No gene is listed for this step.
Step 6: 1-alpha-D-[(1->4)-alpha-D-Glucosyl](n-1)-alpha-D-glucopyranoside <=> alpha,alpha-Trehalose. Reaction R11256. No gene is listed for this step.

[Ornithine-ammonia cycle (module M00978, partly present)]
Step 1: Ammonia <=> L-Glutamine. ATP + L-Glutamate + Ammonia <=> ADP + Orthophosphate + L-Glutamine (R00253, EC 6.3.1.2). Catalysed by glutamine synthetase: glnA (AVL56_15985).
Step 2: L-Glutamine <=> Carbamoyl phosphate. 2 ATP + L-Glutamine + HCO3- + H2O <=> 2 ADP + Orthophosphate + L-Glutamate + Carbamoyl phosphate (R00575, EC 6.3.5.5). Catalysed by carbamoyl-phosphate synthase large subunit: carB (AVL56_08025); carbamoyl-phosphate synthase small subunit: AVL56_08030.
Step 3: Carbamoyl phosphate <=> L-Citrulline. Carbamoyl phosphate + L-Ornithine <=> Orthophosphate + L-Citrulline (R01398, EC 2.1.3.3). Catalysed by ornithine carbamoyltransferase: AVL56_02100.
Step 4: L-Citrulline <=> N-(L-Arginino)succinate. ATP + L-Citrulline + L-Aspartate <=> AMP + Diphosphate + N-(L-Arginino)succinate (R01954, EC 6.3.4.5). Catalysed by argininosuccinate synthase: AVL56_02095.
Step 5: N-(L-Arginino)succinate <=> L-Arginine. Reaction R01086. No gene is listed for this step.
Step 6: L-Arginine <=> CO2 + Ammonia. Reaction R13308. No gene is listed for this step.

[Phenylalanine biosynthesis, chorismate => phenylpyruvate => phenylalanine (module M00024, partly present)]
Step 1: Chorismate <=> Prephenate (R01715, EC 5.4.99.5). Catalysed by chorismate mutase / prephenate dehydratase: pheA (AVL56_09040); chorismate mutase / prephenate dehydrogenase: tyrA (AVL56_09050).
Step 2: Prephenate <=> Phenylpyruvate. Prephenate <=> Phenylpyruvate + H2O + CO2 (R01373, EC 4.2.1.51). Catalysed by chorismate mutase / prephenate dehydratase: pheA.
Step 3: Phenylpyruvate <=> L-Phenylalanine. L-Phenylalanine + 2-Oxoglutarate <=> Phenylpyruvate + L-Glutamate (R00694, EC 2.6.1.1, 2.6.1.9). Catalysed by aspartate aminotransferase: AVL56_06050; histidinol-phosphate aminotransferase: AVL56_11730, AVL56_12900, AVL56_16505.

[C10-C20 isoprenoid biosynthesis, bacteria (module M00364, partly present)]
Step 1: Dimethylallyl diphosphate + Isopentenyl diphosphate <=> Geranyl diphosphate. Dimethylallyl diphosphate + Isopentenyl diphosphate <=> Diphosphate + Geranyl diphosphate (R01658, EC 2.5.1.1). Catalysed by farnesyl diphosphate synthase: AVL56_13215.
Step 2: Geranyl diphosphate + Isopentenyl diphosphate <=> trans,trans-Farnesyl diphosphate. Geranyl diphosphate + Isopentenyl diphosphate <=> Diphosphate + trans,trans-Farnesyl diphosphate (R02003, EC 2.5.1.10). Catalysed by farnesyl diphosphate synthase: AVL56_13215.
Step 3: trans,trans-Farnesyl diphosphate + Isopentenyl diphosphate <=> Geranylgeranyl diphosphate. Reaction R02061. No gene is listed for this step.

[Further reactions]
3-Oxo-OPC8-CoA <=> OPC6-CoA. OPC6-CoA + Acetyl-CoA <=> CoA + 3-Oxo-OPC8-CoA (R07891, EC 2.3.1.16). Catalysed by acetyl-CoA acyltransferase: AVL56_11440, fadA (AVL56_02690), AVL56_09200.
3-Oxo-OPC6-CoA <=> OPC4-CoA. OPC4-CoA + Acetyl-CoA <=> CoA + 3-Oxo-OPC6-CoA (R07895, EC 2.3.1.16). Catalysed by acetyl-CoA acyltransferase: AVL56_11440, fadA, AVL56_09200.
3-Oxo-OPC4-CoA <=> (+)-7-Isojasmonic acid CoA. (+)-7-Isojasmonic acid CoA + Acetyl-CoA <=> CoA + 3-Oxo-OPC4-CoA (R07899, EC 2.3.1.16). Catalysed by acetyl-CoA acyltransferase: AVL56_11440, fadA, AVL56_09200.
Acetyl-CoA <=> Acetoacetyl-CoA. 2 Acetyl-CoA <=> CoA + Acetoacetyl-CoA (R00238, EC 2.3.1.16, 2.3.1.9). Catalysed by acetyl-CoA C-acetyltransferase: AVL56_07150, AVL56_11440; acetyl-CoA acyltransferase: AVL56_11440, fadA, AVL56_09200.
(S)-3-Hydroxy-3-methylglutaryl-CoA <=> (R)-Mevalonate. (R)-Mevalonate + CoA + 2 NADP+ <=> (S)-3-Hydroxy-3-methylglutaryl-CoA + 2 NADPH + 2 H+ (R02082, EC 1.1.1.34). Catalysed by hydroxymethylglutaryl-CoA reductase (NADPH): AVL56_17615, AVL56_17925.
trans-Anhydromevalonate 5-phosphate <=> Isopentenyl phosphate. trans-Anhydromevalonate 5-phosphate <=> Isopentenyl phosphate + CO2 (R12895, EC 4.1.1.126). Catalysed by flavin prenyltransferase: AVL56_01120.
Demethylmenaquinol <=> Menaquinol. Demethylmenaquinol + S-Adenosyl-L-methionine <=> Menaquinol + S-Adenosyl-L-homocysteine (R09736, EC 2.1.1.163). Catalysed by demethylmenaquinone methyltransferase / 2-methoxy-6-polyprenyl-1,4-benzoquinol methylase: ubiE.
D-Mannose 6-phosphate <=> D-Mannose 1-phosphate (R01818, EC 5.4.2.8). Catalysed by phosphomannomutase: AVL56_10790.
D-Mannose 1-phosphate <=> GDP-mannose. GTP + D-Mannose 1-phosphate <=> Diphosphate + GDP-mannose (R00885, EC 2.7.7.13). Catalysed by mannose-1-phosphate guanylyltransferase: cpsB (AVL56_17360).
Anthraniloyl-CoA <=> 2-Methylquinolin-4-ol. Anthraniloyl-CoA + 2 Malonyl-CoA <=> 2-Methylquinolin-4-ol + 3 CO2 + 3 CoA (R12049, EC 2.3.1.-). Catalysed by acyl carrier protein: AVL56_02635, AVL56_06875.
Indoleglycerol phosphate <=> Indole. Indoleglycerol phosphate <=> Indole + D-Glyceraldehyde 3-phosphate (R02340, EC 4.2.1.20). Catalysed by tryptophan synthase alpha chain: AVL56_08210; tryptophan synthase beta chain: AVL56_08205.
L-Methionine <=> S-Adenosyl-L-methionine. Orthophosphate + Diphosphate + S-Adenosyl-L-methionine <=> ATP + L-Methionine + H2O (R00177, EC 2.5.1.6). Catalysed by S-adenosylmethionine synthetase: AVL56_04025.
L-Tryptophan <=> 7-Chloro-L-tryptophan. L-Tryptophan + FADH2 + Cl- + Oxygen + H+ <=> 7-Chloro-L-tryptophan + FAD + 2 H2O (R09570, EC 1.14.19.9). Catalysed by tryptophan 7-halogenase: AVL56_01270, AVL56_04175, AVL56_10730, AVL56_19725, AVL56_19730.
L-Arogenate <=> L-Phenylalanine. L-Arogenate <=> L-Phenylalanine + H2O + CO2 (R00691, EC 4.2.1.51). Catalysed by chorismate mutase / prephenate dehydratase: pheA.
L-Glutamate + L-Cysteine => gamma-L-Glutamyl-L-cysteine. ATP + L-Glutamate + L-Cysteine <=> ADP + Orthophosphate + gamma-L-Glutamyl-L-cysteine (R00894, EC 6.3.2.2). Catalysed by glutamate---cysteine ligase: AVL56_09585.
trans,trans-Farnesyl diphosphate <=> di-trans,poly-cis-Undecaprenyl diphosphate. trans,trans-Farnesyl diphosphate + 8 Isopentenyl diphosphate <=> di-trans,poly-cis-Undecaprenyl diphosphate + 8 Diphosphate (R06447, EC 2.5.1.31). Catalysed by undecaprenyl diphosphate synthase: AVL56_04860.
trans,trans-Farnesyl diphosphate <=> all-trans-Octaprenyl diphosphate. trans,trans-Farnesyl diphosphate + 5 Isopentenyl diphosphate <=> all-trans-Octaprenyl diphosphate + 5 Diphosphate (R09248, EC 2.5.1.90). Catalysed by octaprenyl-diphosphate synthase: AVL56_02715.
Acyl-carrier protein + Malonyl-CoA <=> Malonyl-[acyl-carrier protein]. Malonyl-CoA + Acyl-carrier protein <=> CoA + Malonyl-[acyl-carrier protein] (R01626, EC 2.3.1.39). Catalysed by [acyl-carrier-protein] S-malonyltransferase: AVL56_06885.
Acetyl-CoA <=> Malonyl-CoA. ATP + Acetyl-CoA + HCO3- <=> ADP + Orthophosphate + Malonyl-CoA (R00742, EC 6.4.1.2). Catalysed by acetyl-CoA carboxylase, biotin carboxylase subunit: AVL56_18995; acetyl-CoA carboxylase carboxyl transferase subunit alpha: AVL56_04915; acetyl-CoA carboxylase carboxyl transferase subunit beta: AVL56_12570; acetyl-CoA carboxylase biotin carboxyl carrier protein: AVL56_18990.
Acetaldehyde <=> Acetate. Acetaldehyde + NAD+ + H2O <=> Acetate + NADH + H+ (R00710, EC 1.2.1.3). Catalysed by aldehyde dehydrogenase (NAD+): AVL56_02395.
Acetate <=> Acetyl-CoA. ATP + Acetate + CoA <=> AMP + Diphosphate + Acetyl-CoA (R00235, EC 6.2.1.1). Catalysed by acetyl-CoA synthetase: AVL56_17090.
Propanoyl-CoA + Acetyl-CoA <=> 2-Methylacetoacetyl-CoA. Propanoyl-CoA + Acetyl-CoA <=> CoA + 2-Methylacetoacetyl-CoA (R00927, EC 2.3.1.16). Catalysed by acetyl-CoA acyltransferase: AVL56_11440, fadA, AVL56_09200.
cis-beta-D-Glucosyl-2-hydroxycinnamate <=> cis-2-Hydroxycinnamate. cis-beta-D-Glucosyl-2-hydroxycinnamate + H2O <=> cis-2-Hydroxycinnamate + D-Glucose (R04998, EC 3.2.1.21). Catalysed by beta-glucosidase: AVL56_04185, AVL56_08720, AVL56_18430; beta-glucosidase: AVL56_18390, AVL56_19740.
Malonyl-CoA <=> Dodecanoyl-[acyl-carrier protein]. Malonyl-CoA + Acetyl-CoA <=> Dodecanoyl-[acyl-carrier protein] (R11671). Catalysed by 3-oxoacyl-[acyl-carrier protein] reductase: AVL56_06730, fabG (AVL56_06880), AVL56_10185, AVL56_14250, AVL56_16335; [acyl-carrier-protein] S-malonyltransferase: AVL56_06885.
L-Aspartate <=> Oxaloacetate. L-Aspartate + 2-Oxoglutarate <=> Oxaloacetate + L-Glutamate (R00355, EC 2.6.1.1). Catalysed by aspartate aminotransferase: AVL56_06050.
Oxaloacetate <=> Phosphoenolpyruvate. ATP + Oxaloacetate <=> ADP + Phosphoenolpyruvate + CO2 (R00341, EC 4.1.1.49). Catalysed by phosphoenolpyruvate carboxykinase (ATP): AVL56_19130.
Pyruvate <=> Phosphoenolpyruvate. ATP + Pyruvate + H2O <=> AMP + Phosphoenolpyruvate + Orthophosphate (R00199, EC 2.7.9.2). Catalysed by pyruvate, water dikinase: AVL56_06770.
Pyruvate <=> Phosphoenolpyruvate. ATP + Pyruvate <=> ADP + Phosphoenolpyruvate (R00200, EC 2.7.1.40). Catalysed by pyruvate kinase: AVL56_12000.
Pyruvate <=> Acetyl-CoA. Pyruvate + CoA + NAD+ <=> Acetyl-CoA + CO2 + NADH + H+ (R00209, EC 1.2.1.104). Catalysed by pyruvate dehydrogenase E1 component: aceE (AVL56_15175); dihydrolipoyl dehydrogenase: AVL56_15165; pyruvate dehydrogenase E2 component (dihydrolipoyllysine-residue acetyltransferase): aceF (AVL56_15170).
4-Coumarate <=> 4-Hydroxystyrene. 4-Coumarate <=> 4-Hydroxystyrene + CO2 (R02952, EC 4.1.1.102). Catalysed by flavin prenyltransferase: AVL56_01120.
Sinapyl alcohol <=> Syringyl lignin (R03919, EC 1.11.1.21). Catalysed by catalase-peroxidase: AVL56_16460, AVL56_16960.
L-Tyrosine <=> 3-(4-Hydroxyphenyl)pyruvate. L-Tyrosine + 2-Oxoglutarate <=> 3-(4-Hydroxyphenyl)pyruvate + L-Glutamate (R00734, EC 2.6.1.1, 2.6.1.9). Catalysed by aspartate aminotransferase: AVL56_06050; histidinol-phosphate aminotransferase: AVL56_11730, AVL56_12900, AVL56_16505.
Coniferyl alcohol <=> Guaiacyl lignin (R02596, EC 1.11.1.21). Catalysed by catalase-peroxidase: AVL56_16460, AVL56_16960.
4-Coumaryl alcohol <=> p-Hydroxyphenyl lignin (R04007, EC 1.11.1.21). Catalysed by catalase-peroxidase: AVL56_16460, AVL56_16960.
Dimethylallyl diphosphate <=> tRNA containing 6-isopentenyladenosine. Dimethylallyl diphosphate + tRNA adenine <=> Diphosphate + tRNA containing 6-isopentenyladenosine (R01122, EC 2.5.1.75). Catalysed by tRNA dimethylallyltransferase: AVL56_18230.
Dimethylallyl diphosphate <=> 1-Hydroxy-2-methyl-2-butenyl 4-diphosphate. Dimethylallyl diphosphate + 2 Oxidized ferredoxin + H2O <=> 1-Hydroxy-2-methyl-2-butenyl 4-diphosphate + 2 Reduced ferredoxin + 2 H+ (R08210, EC 1.17.7.4). Catalysed by 4-hydroxy-3-methylbut-2-en-1-yl diphosphate reductase: ispH.
Menaquinone <=> Menaquinol. Menaquinone + H+ + NADH <=> Menaquinol + NAD+ (R02964, EC 1.6.5.2). Catalysed by NAD(P)H dehydrogenase (quinone): AVL56_05890.
2,3-Dihydroxybenzoate <=> Enterochelin. 6 ATP + 3 2,3-Dihydroxybenzoate + 3 L-Serine <=> Enterochelin + 6 AMP + 6 Diphosphate (R07644, EC 6.3.2.14). Catalysed by enterobactin synthetase component D / holo-[acyl-carrier protein] synthase: AVL56_05365.
Phylloquinol <=> Phylloquinone. Phylloquinone + NADH + H+ <=> Phylloquinol + NAD+ (R03816, EC 1.6.5.2). Catalysed by NAD(P)H dehydrogenase (quinone): AVL56_05890.
L-Valine <=> 3-Methyl-2-oxobutanoic acid. L-Valine + Pyruvate <=> 3-Methyl-2-oxobutanoic acid + L-Alanine (R01215, EC 2.6.1.66). Catalysed by alanine-synthesizing transaminase: AVL56_06220.
L-Valine <=> 3-Methyl-2-oxobutanoic acid. L-Valine + H2O + NAD+ <=> 3-Methyl-2-oxobutanoic acid + Ammonia + NADH + H+ (R01434, EC 1.4.1.9). Catalysed by leucine dehydrogenase: AVL56_09805.
L-Isoleucine <=> (S)-3-Methyl-2-oxopentanoic acid. L-Isoleucine + NAD+ + H2O <=> (S)-3-Methyl-2-oxopentanoic acid + Ammonia + NADH + H+ (R02196, EC 1.4.1.9). Catalysed by leucine dehydrogenase: AVL56_09805.
2-Oxoglutarate <=> Succinyl-CoA. 2-Oxoglutarate + CoA + NAD+ <=> Succinyl-CoA + CO2 + NADH + H+ (R08549, EC 1.2.1.105). Catalysed by 2-oxoglutarate dehydrogenase E1 component: AVL56_10755; dihydrolipoyl dehydrogenase: AVL56_15165; 2-oxoglutarate dehydrogenase E2 component (dihydrolipoamide succinyltransferase): AVL56_10750.
L-Glutamate <=> 2-Oxoglutarate. 2 L-Glutamate + NADP+ <=> L-Glutamine + 2-Oxoglutarate + NADPH + H+ (R00114, EC 1.4.1.13). Catalysed by glutamate synthase (NADPH) large chain: gltB (AVL56_15790); glutamate synthase (NADPH) small chain: AVL56_15795.
L-Glutamate <=> L-Glutamyl 5-phosphate. ATP + L-Glutamate <=> ADP + L-Glutamyl 5-phosphate (R00239, EC 2.7.2.11). Catalysed by glutamate 5-kinase: AVL56_06340, AVL56_19625.
L-Glutamate <=> N-Acetyl-L-glutamate. Acetyl-CoA + L-Glutamate <=> CoA + N-Acetyl-L-glutamate (R00259, EC 2.3.1.1). Catalysed by amino-acid N-acetyltransferase: AVL56_02085.
N-Acetyl-L-glutamate <=> N-Acetyl-L-glutamate 5-phosphate. ATP + N-Acetyl-L-glutamate <=> ADP + N-Acetyl-L-glutamate 5-phosphate (R02649, EC 2.7.2.8). Catalysed by acetylglutamate kinase: AVL56_02105.
Uroporphyrinogen I <=> Coproporphyrinogen I. Uroporphyrinogen I <=> Coproporphyrinogen I + 4 CO2 (R04972, EC 4.1.1.37). Catalysed by uroporphyrinogen decarboxylase: hemE.
Heme <=> Heme O. Heme + H2O + trans,trans-Farnesyl diphosphate <=> Heme O + Diphosphate (R07411, EC 2.5.1.141). Catalysed by heme o synthase: AVL56_14570, AVL56_19390.
Heme O <=> Heme A. Heme O + H2O + 2 Acceptor <=> Heme A + 2 Reduced acceptor (R07412, EC 1.17.99.9). Catalysed by heme a synthase: AVL56_19395.
Heme <=> Biliverdin-IX-delta. Heme + 3 Reduced acceptor + 3 Oxygen <=> Biliverdin-IX-delta + CO + Fe2+ + 3 Acceptor + 3 H2O (R11816, EC 1.14.99.58). Catalysed by heme oxygenase (biliverdin-IX-beta and delta-forming): AVL56_18395.
3-Phospho-D-glycerate <=> 3-Phospho-D-glyceroyl phosphate. ATP + 3-Phospho-D-glycerate <=> ADP + 3-Phospho-D-glyceroyl phosphate (R01512, EC 2.7.2.3). Catalysed by phosphoglycerate kinase: AVL56_04040.
3-Phospho-D-glycerate <=> 3-Phosphonooxypyruvate. 3-Phospho-D-glycerate + NAD+ <=> 3-Phosphonooxypyruvate + NADH + H+ (R01513, EC 1.1.1.95). Catalysed by D-3-phosphoglycerate dehydrogenase / 2-oxoglutarate reductase: AVL56_15105.
L-Serine <=> Pyruvate. L-Serine <=> Pyruvate + Ammonia (R00220, EC 4.3.1.17, 4.3.1.19). Catalysed by L-serine dehydratase: AVL56_00555, AVL56_05020; threonine dehydratase: AVL56_16835, AVL56_19540.
L-Serine <=> O-Phospho-L-serine. O-Phospho-L-serine + H2O <=> L-Serine + Orthophosphate (R00582, EC 3.1.3.3). Catalysed by phosphoserine phosphatase: AVL56_13295.
O-Phospho-L-serine <=> 3-Phosphonooxypyruvate. O-Phospho-L-serine + 2-Oxoglutarate <=> 3-Phosphonooxypyruvate + L-Glutamate (R04173, EC 2.6.1.52). Catalysed by phosphoserine aminotransferase: AVL56_05645.
L-Cystathionine <=> L-Homocysteine. L-Cystathionine + H2O <=> L-Homocysteine + Ammonia + Pyruvate (R01286, EC 4.4.1.13). Catalysed by cysteine-S-conjugate beta-lyase: AVL56_05475, AVL56_15965.
L-Homocysteine <=> L-Methionine. 5-Methyltetrahydrofolate + L-Homocysteine <=> Tetrahydrofolate + L-Methionine (R00946, EC 2.1.1.13). Catalysed by 5-methyltetrahydrofolate--homocysteine methyltransferase: AVL56_09975.
2-(2'-Methylthio)ethylmalic acid <=> 3-(2'-Methylthio)ethylmalic acid (R08620, EC 4.2.1.170). Catalysed by 3-isopropylmalate/(R)-2-methylmalate dehydratase large subunit: AVL56_04525, AVL56_14635.
2-Oxo-5-methylthiopentanoic acid <=> Homomethionine. 2-Oxo-5-methylthiopentanoic acid + L-Amino acid <=> Homomethionine + 2-Oxo acid (R08622, EC 2.6.1.-). Catalysed by branched-chain amino acid aminotransferase: AVL56_19550.
L-Homocysteine <=> L-Methionine. 5-Methyltetrahydropteroyltri-L-glutamate + L-Homocysteine <=> Tetrahydropteroyltri-L-glutamate + L-Methionine (R04405, EC 2.1.1.14). Catalysed by 5-methyltetrahydropteroyltriglutamate--homocysteine methyltransferase: AVL56_06270.
D-Glycerate <=> 2-Phospho-D-glycerate. D-Glycerate + ATP <=> 2-Phospho-D-glycerate + ADP (R08572, EC 2.7.1.165). Catalysed by glycerate 2-kinase: AVL56_15750.
2-Phospho-D-glycerate <=> Phosphoenolpyruvate. 2-Phospho-D-glycerate <=> Phosphoenolpyruvate + H2O (R00658, EC 4.2.1.11). Catalysed by enolase 1/2/3: eno (AVL56_04555).
2-Phospho-D-glycerate <=> 3-Phospho-D-glycerate (R01518, EC 5.4.2.11). Catalysed by 2,3-bisphosphoglycerate-dependent phosphoglycerate mutase: gpmA (AVL56_01685).
Ammonia <=> L-Glutamine. L-Glutamine + H2O <=> L-Glutamate + Ammonia (R00256, EC 3.5.1.2, 6.3.5.5). Catalysed by glutaminase: AVL56_13855; carbamoyl-phosphate synthase large subunit: carB; carbamoyl-phosphate synthase small subunit: AVL56_08030.
L-Proline <=> (S)-1-Pyrroline-5-carboxylate. L-Proline + NAD+ <=> (S)-1-Pyrroline-5-carboxylate + NADH + H+ (R01248, EC 1.5.1.2). Catalysed by pyrroline-5-carboxylate reductase: AVL56_15455.
L-Proline <=> (S)-1-Pyrroline-5-carboxylate. L-Proline + NADP+ <=> (S)-1-Pyrroline-5-carboxylate + NADPH + H+ (R01251, EC 1.5.1.2). Catalysed by pyrroline-5-carboxylate reductase: AVL56_15455.
L-Proline <=> (S)-1-Pyrroline-5-carboxylate. L-Proline + Quinone <=> (S)-1-Pyrroline-5-carboxylate + Hydroquinone (R01253, EC 1.5.5.2). Catalysed by RHH-type transcriptional regulator, proline utilization regulon repressor / proline dehydrogenase / delta 1-pyrroline-5-carboxylate dehydrogenase: putA (AVL56_02820).
ATP + Glycerol <=> ADP + sn-Glycerol 3-phosphate (R00847, EC 2.7.1.30). Catalysed by glycerol kinase: AVL56_01280.
Links D-Glyceraldehyde and D-Glycerate. D-Glyceraldehyde + NAD+ + H2O <=> D-Glycerate + NADH + H+ (R01752, EC 1.2.1.3). Catalysed by aldehyde dehydrogenase (NAD+): AVL56_02395.
Links Triacylglycerol and 1,2-Diacyl-sn-glycerol. Triacylglycerol + H2O <=> 1,2-Diacyl-sn-glycerol + Fatty acid (R02250, EC 3.1.1.3). Catalysed by triacylglycerol lipase: AVL56_18170; TAG lipase / steryl ester hydrolase / phospholipase A2 / LPA acyltransferase: AVL56_12730.
CDP-diacylglycerol <=> Phosphatidylserine. CDP-diacylglycerol + L-Serine <=> CMP + Phosphatidylserine (R01800, EC 2.7.8.8). Catalysed by CDP-diacylglycerol---serine O-phosphatidyltransferase: AVL56_13120.
Phosphatidylserine <=> Phosphatidylethanolamine. Phosphatidylserine <=> Phosphatidylethanolamine + CO2 (R02055, EC 4.1.1.65). Catalysed by phosphatidylserine decarboxylase: AVL56_02210.
Phosphatidylethanolamine <=> Phosphatidate. Phosphatidylethanolamine + H2O <=> Ethanolamine + Phosphatidate (R02051, EC 3.1.4.4). Catalysed by phospholipase D1/2: AVL56_16480.
Phosphatidate <=> CDP-diacylglycerol. CTP + Phosphatidate <=> Diphosphate + CDP-diacylglycerol (R01799, EC 2.7.7.41). Catalysed by phosphatidate cytidylyltransferase: AVL56_04865.
Phosphatidylcholine <=> Phosphatidate. Phosphatidylcholine + H2O <=> Phosphatidate + Choline (R01310, EC 3.1.4.4). Catalysed by phospholipase D1/2: AVL56_16480.
